Reactions with no subsystem in an organism or community that the file does not name (part 1 of 2)
Subsystem of Skeletal Muscle ['T1(81446)'] (ACabbia/tissueModels-distance), a genome-scale metabolic model of an organism or community that the file does not name. It holds 244 reactions and 179 genes.

1. N-Acetylneuraminate lyase (reversible) (ACNMLr)
   N-acetylneuraminate ⇌ aldehydo-N-acetyl-D-mannosamine + pyruvate  (cytoplasm)

2. L-Serine:pyruvate aminotransferase Glycine, serine and threonine metabolism EC:2.6.1.51 (r0160)
   pyruvate + L-serine → L-alanine + 3-hydroxypyruvate  (cytoplasm)
   Genes: HGNC:341

3. adenylosuccinate lyase (ADSL1)
   N(6)-(1,2-dicarboxylatoethyl)-AMP(4-) → AMP(2-) + fumarate(2-)  (cytoplasm)
   Genes: HGNC:291

4. Propinol adenylate:CoA ligase (AMP-forming) Propanoate metabolism EC:6.2.1.17 EC:6.2.1.1 (r0220)
   Propinol adenylate + coenzyme A(4-) ⇌ AMP(2-) + 2 H+ + propionyl-CoA(4-)  (cytoplasm)
   Genes: HGNC:15814 or HGNC:16091 or HGNC:24723

5. EC:6.2.1.3 (r1488)
   ATP(4-) + coenzyme A(4-) + palmitoleate ⇌ palmitoleoyl-CoA(4-) + AMP(2-) + diphosphate(3-)  (cytoplasm)

6. Palmitoyl-CoA:L-carnitine O-palmitoyltransferase Fatty acid metabolism EC:2.3.1.21 (r0445)
   palmitoleoyl-CoA(4-) + (R)-carnitine ⇌ coenzyme A(4-) + O-palmitoleoylcarnitine  (cytoplasm)

7. R group phosphotase 3 (R_group_phosphotase_3)
   fatty acid anion + ATP(4-) + coenzyme A(4-) + 4 H+ → fatty acyl-CoA + AMP(2-) + diphosphate(3-)  (cytoplasm)

8. RE3160 (RE3160C)
   ATP(4-) + coenzyme A(4-) + (6Z,9Z,12Z,15Z,18Z)-tetracosapentaenoate ⇌ AMP(2-) + diphosphate(3-) + (6Z,9Z,12Z,15Z,18Z)-tetracosapentaenoyl-CoA(4-)  (cytoplasm)

9. nicotinamide-nucleotide adenylyltransferase (NMNATr)
   ATP(4-) + H+ + NMN(-) ⇌ NAD(1-) + diphosphate(3-)  (cytoplasm)
   Genes: HGNC:16789 or HGNC:20989

10. alcohol dehydrogenase (L-1,2-propanediol) (ALCD21_L)
   (S)-propane-1,2-diol + NAD(1-) → H+ + (S)-lactaldehyde + NADH(2-)  (cytoplasm)
   Genes: HGNC:16354 or (HGNC:249 and HGNC:250) or (HGNC:249 and HGNC:251) or HGNC:249 or (HGNC:250 and HGNC:251) or HGNC:250 or HGNC:251 or HGNC:252 or HGNC:253 or HGNC:255 or HGNC:256 or HGNC:28697

11. Propane-1,2-diol:NAD+ 1-oxidoreductase (PPDOx)
   H+ + (R)-lactaldehyde + NADH(2-) → (R)-propane-1,2-diol + NAD(1-)  (cytoplasm)
   Genes: HGNC:381

12. alcohol dehydrogenase, forward rxn (ethanol -> acetaldehyde) (ALCD2if)
   ethanol + NAD(1-) → acetaldehyde + H+ + NADH(2-)  (cytoplasm)
   Genes: HGNC:16354 or (HGNC:249 and HGNC:250) or (HGNC:249 and HGNC:251) or HGNC:249 or (HGNC:250 and HGNC:251) or HGNC:250 or HGNC:251 or HGNC:252 or HGNC:253 or HGNC:255 or HGNC:256 or HGNC:28697

13. Thioredoxin (ubiquinone 10) reductase (NADH) (TRDR3)
   H+ + NADH(2-) + coenzyme Q10 → NAD(1-) + ubiquinol-10  (cytoplasm)
   Genes: HGNC:12437

14. glutathione:NAD+ oxidoreductase Glutamate metabolism EC:1.8.1.7 (r0021)
   2 glutathionate(1-) + NAD(1-) ⇌ glutathione disulfide(2-) + H+ + NADH(2-)  (cytoplasm)
   Genes: HGNC:4623

15. glutathione oxidoreductase (GTHO)
   glutathione disulfide(2-) + H+ + NADPH(4-) → 2 glutathionate(1-) + NADP(3-)  (cytoplasm)
   Genes: HGNC:4623

16. gamma-glutamyltranspeptidase Glutathione metabolism EC:3.4.11.4 (r0129)
   glutathionate(1-) + H2O ⇌ L-cysteinylglycine + L-glutamate(1-)  (cytoplasm)
   Genes: HGNC:4250 or HGNC:4251 or HGNC:4260 or HGNC:26891 or HGNC:4259 or HGNC:16437 or HGNC:18596 or HGNC:33426

17. 3-Methoxy-4-hydroxyphenylglycolaldehyde:NADP+ oxidoreductase (3MOX4HOXPGALDOX_NADP_)
   3-Methoxy-4-hydroxyphenylglycolaldehyde + H2O + NADP(3-) → vanillylmandelate + 2 H+ + NADPH(4-)  (cytoplasm)
   Genes: HGNC:405 or HGNC:409 or HGNC:410 or HGNC:411

18. Thioredoxin (ubiquinone 10) reductase (NADPH) (TRDR2)
   H+ + NADPH(4-) + coenzyme Q10 → NADP(3-) + ubiquinol-10  (cytoplasm)
   Genes: HGNC:12437

19. alcohol dehydrogenase (ethanol, NADP), forward reaction (ALCD2yf)
   ethanol + NADP(3-) → acetaldehyde + H+ + NADPH(4-)  (cytoplasm)
   Genes: HGNC:380

20. cytidine monophospho-N-acetylneuraminic acid hydroxylase  EC:1.14.18.2 (r0268)
   CMP-N-acetyl-beta-neuraminate(2-) + H+ + NADPH(4-) + dioxygen ⇌ CMP-N-glycoloyl-beta-neuraminate(2-) + H2O + NADP(3-)  (cytoplasm)

21. CMP-N-acetylneuraminate,ferrocytochrome-b5:oxygen oxidoreductase (N-acetyl-hydroxylating) Aminosugars metabolism EC:1.14.18.2 (r0267)
   CMP-N-acetyl-beta-neuraminate(2-) + H+ + NADH(2-) + dioxygen ⇌ CMP-N-glycoloyl-beta-neuraminate(2-) + H2O + NAD(1-)  (cytoplasm)

22. CTP:N-acylneuraminate cytidylyltransferase Aminosugars metabolism EC:2.7.7.43 (r0668)
   N-glycoloylneuraminate + CTP(4-) ⇌ CMP-N-glycoloyl-beta-neuraminate(2-) + diphosphate(3-)  (cytoplasm)
   Genes: HGNC:18290

23. N-acetylneuraminate,ferrocytochrome-b5:oxygen oxidoreductase (N-acetyl-hydroxylating) Aminosugars metabolism EC:1.14.18.2 (r0400)
   3 N-acetylneuraminate + H2O + NAD(1-) + dioxygen ⇌ 3 N-glycoloylneuraminate + H+ + NADH(2-)  (cytoplasm)

24. (S)-Methylmalonate semialdehyde:NAD+ oxidoreductase Valine, leucine and isoleucine degradation EC:1.2.1.3 (r0642)
   2-methyl-3-oxopropanoate + H2O + NAD(1-) ⇌ methylmalonic acid + 2 H+ + NADH(2-)  (cytoplasm)
   Genes: HGNC:403 or HGNC:404 or HGNC:407 or HGNC:412 or HGNC:877

25. 5-Hydroxyindoleacetaldehyde:NAD+ oxidoreductase Tryptophan metabolism EC:1.2.1.3 (r0758)
   (5-hydroxyindol-3-yl)acetaldehyde + H2O + NAD(1-) ⇌ (5-hydroxyindol-3-yl)acetic acid + 2 H+ + NADH(2-)  (cytoplasm)
   Genes: HGNC:403 or HGNC:407 or HGNC:412 or HGNC:877

26. S-(hydroxymethyl)glutathione dehydrogenase Methane metabolism EC:1.1.1.284 (r1378)
   S-(hydroxymethyl)glutathione(1-) + NAD(1-) ⇌ S-formylglutathionate(1-) + H+ + NADH(2-)  (cytoplasm)
   Genes: HGNC:253

27. RE3347 (RE3347C)
   FAD + H+ + NADH(2-) ⇌ FADH2(2-) + NAD(1-)  (cytoplasm)

28. Isocitrate:NADP+ oxidoreductase (decarboxylating) Citrate cycle (TCA cycle) EC:1.1.1.42 (r0422)
   isocitrate(3-) + NADP(3-) ⇌ oxalatosuccinate(3-) + H+ + NADPH(4-)  (cytoplasm)
   Genes: HGNC:5382

29. Oxalosuccinate:NADP+ oxidoreductase (decarboxylating) Citrate cycle (TCA cycle) EC:1.1.1.42 (r0082)
   oxalatosuccinate(3-) + H+ → 2-oxoglutarate(2-) + CO2  (cytoplasm)
   Genes: HGNC:5382

30. Aldehyde:NADP+ oxidoreductase Phenylalanine metabolism EC:1.2.1.5 (r0547)
   H2O + NADP(3-) + phenylacetaldehyde ⇌ 2 H+ + NADPH(4-) + phenylacetate  (cytoplasm)
   Genes: HGNC:405 or HGNC:409 or HGNC:410 or HGNC:411

31. trans-4-Hydroxy-L-proline:NADP+ 5-oxidoreductase Arginine and proline metabolism EC:1.5.1.2 (r0617)
   trans-4-hydroxy-L-proline + NADP(3-) ⇌ (3R,5S)-1-pyrroline-3-hydroxy-5-carboxylic acid + 2 H+ + NADPH(4-)  (cytoplasm)
   Genes: HGNC:30262 or HGNC:9721

32. RE0383 (RE0383C)
   L-gulonate + NADP(3-) ⇌ D-glucuronate + H+ + NADPH(4-)  (cytoplasm)
   Genes: HGNC:380

33. Hydroxymethylglutaryl CoA reductase (ir) in cytosol (HMGCOARc)
   2 H+ + (3S)-3-hydroxy-3-methylglutaryl-CoA + 2 NADPH(4-) → coenzyme A(4-) + (R)-mevalonate + 2 NADP(3-)  (cytoplasm)
   Genes: HGNC:5006

34. fatty-acid--CoA ligase (octanoate, n-C8:0) (FACOAL80i)
   ATP(4-) + coenzyme A(4-) + octanoate → AMP(2-) + octanoyl-CoA(4-) + diphosphate(3-)  (cytoplasm)
   Genes: HGNC:3570

35. Acetyl adenylate:CoA ligase (AMP-forming) Pyruvate metabolism EC:6.2.1.1 (r0068)
   5'-acetylphosphoadenosine + coenzyme A(4-) → acetyl-CoA(4-) + AMP(2-) + H+  (cytoplasm)
   Genes: HGNC:15814

36. Hydroxymethylglutaryl CoA synthase (ir) (HMGCOASi)
   acetoacetyl-CoA(4-) + acetyl-CoA(4-) + H2O → coenzyme A(4-) + H+ + (3S)-3-hydroxy-3-methylglutaryl-CoA  (cytoplasm)
   Genes: HGNC:5007

37. RE3245 (RE3245C)
   H2O + oleoyl-CoA(4-) ⇌ coenzyme A(4-) + H+ + oleate  (cytoplasm)

38. fatty-acid--CoA ligase (decanoate, n-C10:0) (FACOAL100i)
   ATP(4-) + coenzyme A(4-) + decanoate → AMP(2-) + decanoyl-CoA(4-) + diphosphate(3-)  (cytoplasm)

39. fatty-acid--CoA ligase (dodecanoate, n-C12:0) (FACOAL120i)
   ATP(4-) + coenzyme A(4-) + dodecanoate → AMP(2-) + lauroyl-CoA(4-) + diphosphate(3-)  (cytoplasm)

40. cytidylate kinase (dCMP) (CYTK5)
   CTP(4-) + dCMP(2-) ⇌ CDP(3-) + dCDP(3-)  (cytoplasm)
   Genes: HGNC:18170

41. cytidylate kinase (CMP,CTP) (CYTK6)
   CMP(2-) + CTP(4-) ⇌ 2 CDP(3-)  (cytoplasm)
   Genes: HGNC:18170

42. carboxylic acid dissociation (H2CO3Dm)
   CO2 + H2O ⇌ H+ + hydrogencarbonate  (mitochondrion)
   Genes: HGNC:1377 or HGNC:1378

43. Acetyl-Coa carboxylase, beta isoform (ACCOACm)
   acetyl-CoA(4-) + ATP(4-) + hydrogencarbonate → ADP(3-) + H+ + malonyl-CoA(5-) + phosphate  (mitochondrion)
   Genes: HGNC:85

44. inorganic diphosphatase, endoplasmic reticulum (PPAer), EC 3.6.1.1
   H2O + diphosphate(3-) → H+ + 2 phosphate  (endoplasmic reticulum)
   Genes: HGNC:24861 or HGNC:28906 or HGNC:4056

45. UDP-N-acetyl-D-glucosamine 2-epimerase (Hydrolysis) (UAG2EMAi)
   H2O + UDP-N-acetyl-alpha-D-glucosamine(2-) → aldehydo-N-acetyl-D-mannosamine + H+ + UDP(3-)  (cytoplasm)
   Genes: HGNC:23657

46. Fe(II):oxygen oxidoreductase Porphyrin and chlorophyll metabolism EC:1.16.3.1 (r0016)
   4 iron(2+) + 4 H+ + dioxygen → 4 iron(3+) + 2 H2O  (extracellular space)
   Genes: HGNC:17345 or (HGNC:2295 and HGNC:3976 and HGNC:3999) or HGNC:2295

47. Carbon-dioxide:ammonia ligase (ADP-forming,carbamate-phosphorylating) Urea cycle and metabolism of amino groups / Nitrogen metabolism EC:6.3.4.16 (r0034)
   2 ATP(4-) + CO2 + H2O + ammonium → 2 ADP(3-) + carbamoyl phosphate(2-) + 3 H+ + phosphate  (mitochondrion)

48. Acetate:CoA ligase (AMP-forming) Pyruvate metabolism EC:6.2.1.1 (r0097)
   acetate + ATP(4-) + H+ → 5'-acetylphosphoadenosine + diphosphate(3-)  (cytoplasm)
   Genes: HGNC:15814 or HGNC:16091

49. citrate hydro-lyase Citrate cycle (TCA cycle) / Glyoxylate and dicarboxylate metabolism EC:4.2.1.4 (r0317)
   citrate(3-) ⇌ cis-aconitate(3-) + H2O  (mitochondrion)
   Genes: HGNC:117 or HGNC:118

50. isocitrate hydro-lyase Citrate cycle (TCA cycle) / Glyoxylate and dicarboxylate metabolism EC:4.2.1.3 (r0426)
   isocitrate(3-) ⇌ cis-aconitate(3-) + H2O  (mitochondrion)
   Genes: HGNC:117 or HGNC:118

51. Propanoate:CoA ligase (AMP-forming) Propanoate metabolism EC:6.2.1.1 EC:6.2.1.17 (r0318)
   ATP(4-) + 2 H+ + propionate → Propinol adenylate + diphosphate(3-)  (cytoplasm)
   Genes: HGNC:15814 or HGNC:16091 or HGNC:24723

52. Propanoate:CoA ligase (AMP-forming) Propanoate metabolism EC:6.2.1.1 EC:6.2.1.17 (r0319)
   ATP(4-) + 2 H+ + propionate → Propinol adenylate + diphosphate(3-)  (mitochondrion)
   Genes: HGNC:15814 or HGNC:16091 or HGNC:24723

53. Propinol adenylate:CoA ligase (AMP-forming) Propanoate metabolism EC:6.2.1.17 (r0221)
   Propinol adenylate + coenzyme A(4-) ⇌ AMP(2-) + 2 H+ + propionyl-CoA(4-)  (mitochondrion)
   Genes: HGNC:15814 or HGNC:16091 or HGNC:24723

54. RE1514 (RE1514M)
   ATP(4-) + coenzyme A(4-) + linoleate ⇌ AMP(2-) + linoleoyl-CoA + diphosphate(3-)  (mitochondrion)
   Genes: HGNC:16496 or HGNC:16526 or HGNC:3569 or HGNC:3570 or HGNC:3571

55. ATP:(R)-glycerate 3-phosphotransferase Glycine, serine and threonine metabolism EC:2.7.1.31 (r0339)
   ATP(4-) + D-glycerate → 3-phosphonato-D-glycerate(3-) + ADP(3-) + H+  (cytoplasm)
   Genes: HGNC:24247

56. ATP:Sedoheptulose 7-phosphate 1-phosphotransferase EC:2.7.1.11 (r0408)
   ATP(4-) + sedoheptulose 7-phosphate(2-) ⇌ sedoheptulose 1,7-bisphosphate(4-) + ADP(3-) + H+  (cytoplasm)
   Genes: HGNC:8876 or HGNC:8877 or HGNC:8878

57. Sedoheptulose 1,7-bisphosphate D-glyceraldehyde-3-phosphate-lyase Carbon fixation EC:4.1.2.13 (r0407)
   sedoheptulose 1,7-bisphosphate(4-) ⇌ glycerone phosphate(2-) + D-erythrose 4-phosphate(2-)  (cytoplasm)
   Genes: HGNC:414 or HGNC:417 or HGNC:418

58. 2-(Formamido)-N1-(5-phosphoribosyl)acetamidine cyclo-ligase (ADP-forming) Purine metabolism EC:6.3.3.1 (r0666)
   ATP(4-) + 2-formamido-N(1)-(5-O-phosphonato-D-ribosyl)acetamidine ⇌ ADP(3-) + 5-amino-1-(5-phosphonato-D-ribosyl)imidazol-3-ium + 2 H+ + phosphate  (cytoplasm)
   Genes: HGNC:4163

59. phosphoribosylaminoimidazole carboxylase / phosphoribosylaminoimidazolesuccinocarboxamide synthase (AIRCr_PRASCS)
   5-amino-1-(5-phosphonato-D-ribosyl)imidazol-3-ium + L-aspartate(1-) + ATP(4-) + CO2 ⇌ SAICAR(4-) + ADP(3-) + 2 H+ + phosphate  (cytoplasm)
   Genes: HGNC:8587

60. adenylosuccinate lyase (ADSL2)
   SAICAR(4-) → 5-amino-1-(5-phospho-D-ribosyl)imidazole-4-carboxamide(2-) + fumarate(2-)  (cytoplasm)
   Genes: HGNC:291

61. Lactose 6-phosphate galactohydrolase Galactose metabolism EC:3.2.1.23 (r0380)
   Lactose-6P + H2O ⇌ lactose + phosphate  (extracellular space)
   Genes: HGNC:4298

62. L-Phenylalanine,tetrahydrobiopterin:oxygen oxidoreductase (4-hydroxylating) Phenylalanine, tyrosine and tryptophan biosynthesis EC:1.14.16.1 (r0399)
   dioxygen + L-phenylalanine + 5,6,7,8-tetrahydrobiopterin ⇌ 6,7-dihydrobiopterin + H2O + L-tyrosine  (cytoplasm)
   Genes: HGNC:8582

63. Isocitrate:NADP+ oxidoreductase (decarboxylating) Citrate cycle (TCA cycle) EC:1.1.1.42 (r0424)
   isocitrate(3-) + NADP(3-) → oxalatosuccinate(3-) + H+ + NADPH(4-)  (peroxisome)
   Genes: HGNC:5382

64. Oxalosuccinate:NADP+ oxidoreductase (decarboxylating) Citrate cycle (TCA cycle) EC:1.1.1.42 (r0084)
   oxalatosuccinate(3-) + H+ → 2-oxoglutarate(2-) + CO2  (peroxisome)
   Genes: HGNC:5382

65. 2-Oxoadipate:lipoamde 2-oxidoreductase(decarboxylating and acceptor-succinylating) Lysine degradation EC:1.2.4.2 (r0451)
   2-oxoadipate(2-) + H+ + lipoamide → S(8)-glutaryldihydrolipoamide + CO2  (mitochondrion)
   Genes: HGNC:8124

66. Glutaryl-CoA:dihydrolipoamide S-succinyltransferase Lysine degradation EC:2.3.1.61 (r0557)
   S(8)-glutaryldihydrolipoamide + coenzyme A(4-) → dihydrolipoamide + glutaryl-CoA(5-)  (mitochondrion)
   Genes: HGNC:2911

67. succinyl-CoA:enzyme N6-(dihydrolipoyl)lysine S-succinyltransferase Citrate cycle (TCA cycle) EC:2.3.1.61 (r0556)
   dihydrolipoamide + succinyl-CoA(5-) ⇌ S(8)-succinyldihydrolipoamide + coenzyme A(4-)  (mitochondrion)
   Genes: HGNC:2911

68. 2-oxoglutarate dehydrogenase E1 component Citrate cycle (TCA cycle) EC:1.2.4.2 (r0620)
   3-carboxy-1-hydroxypropylthiamine diphosphate + lipoamide ⇌ S(8)-succinyldihydrolipoamide + thiamine(1+) diphosphate(1-)  (mitochondrion)
   Genes: HGNC:8124

69. 2-oxoglutarate dehydrogenase E1 component Citrate cycle (TCA cycle) EC:1.2.4.2 (r0163)
   2-oxoglutarate(2-) + H+ + thiamine(1+) diphosphate(1-) → 3-carboxy-1-hydroxypropylthiamine diphosphate + CO2  (mitochondrion)
   Genes: HGNC:8124

70. DMNONCRNCPT2
   coenzyme A(4-) + O-(4,8-dimethylnonanoyl)carnitine ⇌ (R)-carnitine + 4,8 dimethylnonanoyl-CoA  (mitochondrion)

71. fatty acid beta oxidation(C9br-->C7br)m (FAOXC9BRC7BRm)
   coenzyme A(4-) + 4,8 dimethylnonanoyl-CoA + FAD + H2O + NAD(1-) → acetyl-CoA(4-) + 2,6-dimethylheptanoyl-CoA(4-) + FADH2(2-) + H+ + NADH(2-)  (mitochondrion)

72. acetyl-CoA C-acetyltransferase, mitochondrial (ACACT1rm)
   2 acetyl-CoA(4-) → acetoacetyl-CoA(4-) + coenzyme A(4-)  (mitochondrion)
   Genes: (HGNC:4801 and HGNC:4803) or HGNC:93

73. Hydroxymethylglutaryl CoA synthase (ir) (HMGCOASim)
   acetoacetyl-CoA(4-) + acetyl-CoA(4-) + H2O → coenzyme A(4-) + H+ + (3S)-3-hydroxy-3-methylglutaryl-CoA  (mitochondrion)
   Genes: HGNC:5008

74. Succinyl-CoA:glycine C-succinyl-transferase(decarboxylating) EC:2.3.1.37 (r0196)
   glycine + H+ + succinyl-CoA(5-) ⇌ 2-amino-3-oxoadipic acid + coenzyme A(4-)  (mitochondrion)
   Genes: HGNC:396 or HGNC:397

75. Succinyl-CoA:glycine C-succinyl-transferase(decarboxylating) EC:2.3.1.37 (r0517)
   2-amino-3-oxoadipic acid ⇌ 5-aminolevulinic acid + CO2  (mitochondrion)
   Genes: HGNC:396 or HGNC:397

76. acetyl-CoA:enzyme N6-(dihydrolipoyl)lysine S-acetyltransferase Glycolysis / Gluconeogenesis / Alanine and aspartate metabolism / Pyruvate metabolism EC:2.3.1.12 (r0555), EC 2.3.1.168
   S(6)-acetyldihydrolipoamide + coenzyme A(4-) → acetyl-CoA(4-) + dihydrolipoamide  (mitochondrion)
   Genes: HGNC:2896

77. Acetyl-CoA hydrolase Pyruvate metabolism EC:3.1.2.1 (r0062)
   acetyl-CoA(4-) + H2O → acetate + coenzyme A(4-) + H+  (mitochondrion)

78. Octanoyl-CoA:acetyl-CoA C-acyltransferase Fatty acid elongation in mitochondria / Fatty acid metabolism EC:2.3.1.16 (r0634)
   acetyl-CoA(4-) + octanoyl-CoA(4-) ⇌ 3-oxodecanoyl-CoA + coenzyme A(4-)  (mitochondrion)
   Genes: HGNC:83 or (HGNC:4801 and HGNC:4803)

79. (S)-Hydroxydecanoyl-CoA:NAD+ oxidoreductase Fatty acid elongation in mitochondria / Fatty acid metabolism EC:1.1.1.35 EC:1.1.1.211 (r0726)
   (S)-3-hydroxydecanoyl-CoA(4-) + NAD(1-) ⇌ 3-oxodecanoyl-CoA + H+ + NADH(2-)  (mitochondrion)
   Genes: HGNC:4799 or (HGNC:4801 and HGNC:4803)

80. glutamate dehydrogenase (NAD) (mitochondrial) (GLUDxm)
   L-glutamate(1-) + H2O + NAD(1-) ⇌ 2-oxoglutarate(2-) + H+ + NADH(2-) + ammonium  (mitochondrion)
   Genes: HGNC:4335 or HGNC:4336

81. Isocitrate dehydrogenase (NADP+) (ICDHyrm)
   isocitrate(3-) + NADP(3-) ⇌ 2-oxoglutarate(2-) + CO2 + NADPH(4-)  (mitochondrion)
   Genes: HGNC:5383

82. tyrosine transaminase, mitochondrial (TYRTAm)
   2-oxoglutarate(2-) + L-tyrosine ⇌ 3-(4-hydroxyphenyl)pyruvate + L-glutamate(1-)  (mitochondrion)
   Genes: HGNC:11573 or HGNC:4433

83. valine transaminase, mitochondiral (VALTAm)
   2-oxoglutarate(2-) + L-valine ⇌ 3-methyl-2-oxobutanoate + L-glutamate(1-)  (mitochondrion)
   Genes: HGNC:977

84. L-Alanine:2-oxoglutarate aminotransferase Glutamate metabolism / Alanine and aspartate metabolism EC:2.6.1.2 (r0081)
   2-oxoglutarate(2-) + L-alanine ⇌ L-glutamate(1-) + pyruvate  (mitochondrion)
   Genes: HGNC:18062 or HGNC:4552

85. RE1233 (RE1233M)
   L-kynurenine + 2-oxoglutarate(2-) ⇌ L-glutamate(1-) + H2O + kynurenate  (mitochondrion)
   Genes: HGNC:17929 or HGNC:33238

86. pyruvate:[dihydrolipoyllysine-residue acetyltransferase]-lipoyllysine 2-oxidoreductase (decarboxylating, acceptor-acetylating) EC:1.2.4.1 (r0383)
   H+ + lipoamide + pyruvate → S(6)-acetyldihydrolipoamide + CO2  (mitochondrion)
   Genes: (HGNC:8806 and HGNC:8808) or HGNC:8807

87. 2-oxoglutarate:[dihydrolipoyllysine-residue succinyltransferase]-lipoyllysine 2-oxidoreductase (decarboxylating, acceptor-succinylating) EC:1.2.4.2 (r0384)
   2-oxoglutarate(2-) + H+ + lipoamide → S(8)-succinyldihydrolipoamide + CO2  (mitochondrion)
   Genes: HGNC:8124

88. 5,6,7,8-Tetrahydrofolate:NADP+ oxidoreductase One carbon pool by folate / Folate biosynthesis EC:1.5.1.3 (r0226)
   dihydrofolate(2-) + H+ + NADPH(4-) → NADP(3-) + (6S)-5,6,7,8-tetrahydrofolate(2-)  (mitochondrion)

89. Glycerol:NADP+ oxidoreductase Glycerolipid metabolism EC:1.1.1.72 EC:1.1.1.2 (r0246), EC 1.1.1.21, 1.1.1.372
   glycerol + NADP(3-) → D-glyceraldehyde + H+ + NADPH(4-)  (mitochondrion)
   Genes: HGNC:380 or HGNC:381

90. D-Glyceraldehyde:NAD+ oxidoreductase Glycerolipid metabolism EC:1.2.1.3 (r0393)
   D-glyceraldehyde + H2O + NAD(1-) → D-glycerate + 2 H+ + NADH(2-)  (mitochondrion)
   Genes: HGNC:403 or HGNC:404 or HGNC:407 or HGNC:412 or HGNC:877

91. ATP:(R)-glycerate 3-phosphotransferase Glycine, serine and threonine metabolism EC:2.7.1.31 (r0340)
   ATP(4-) + D-glycerate → 3-phosphonato-D-glycerate(3-) + ADP(3-) + H+  (mitochondrion)
   Genes: HGNC:24247

92. glutathione:NAD+ oxidoreductase Glutamate metabolism EC:1.8.1.7 (r0022)
   2 glutathionate(1-) + NAD(1-) ⇌ glutathione disulfide(2-) + H+ + NADH(2-)  (mitochondrion)
   Genes: HGNC:4623

93. Succinate-semialdehyde:NAD+ oxidoreductase Glutamate metabolism / Tyrosine metabolism / Butanoate metabolism EC:1.2.1.24 EC:1.2.1.16 (r0178)
   H2O + NAD(1-) + 4-oxobutanoate ⇌ 2 H+ + NADH(2-) + succinate(2-)  (mitochondrion)
   Genes: HGNC:408

94. glycine synthase Nitrogen metabolism EC:2.1.2.10 (r0295)
   CO2 + (6R)-5,10-methylenetetrahydrofolate(2-) + NADH(2-) + ammonium → glycine + NAD(1-) + (6S)-5,6,7,8-tetrahydrofolate(2-)  (mitochondrion)
   Genes: HGNC:4313 and HGNC:473 and HGNC:2898 and HGNC:4208

95. EC:1.1.1.42 (r0425)
   isocitrate(3-) + NAD(1-) ⇌ oxalatosuccinate(3-) + H+ + NADH(2-)  (mitochondrion)
   Genes: HGNC:5384 and HGNC:5385 and HGNC:5386

96. Oxalosuccinate:NADP+ oxidoreductase (decarboxylating) Citrate cycle (TCA cycle) EC:1.1.1.42 (r0083)
   oxalatosuccinate(3-) + H+ → 2-oxoglutarate(2-) + CO2  (mitochondrion)
   Genes: HGNC:5383 or (HGNC:5384 and HGNC:5385 and HGNC:5386)

97. 4-aminobutanal:NAD+ 1-oxidoreductase; 4-aminobutyraldehyde:NAD+ oxidoreductase Urea cycle and metabolism of amino groups / beta-Alanine metabolism EC:1.2.1.3 EC:1.2.1.19 (r0549)
   4-ammoniobutanal + H2O + NAD(1-) ⇌ gamma-aminobutyric acid + 2 H+ + NADH(2-)  (mitochondrion)
   Genes: HGNC:403 or HGNC:404 or HGNC:407 or HGNC:412 or HGNC:877

98. 4-Aminobutyraldehyde:NAD+ oxidoreductase Urea cycle and metabolism of amino groups EC:1.2.1.3 (r0464)
   4-ammoniobutanal + H2O + NADP(3-) ⇌ gamma-aminobutyric acid + 2 H+ + NADPH(4-)  (mitochondrion)
   Genes: HGNC:403 or HGNC:404 or HGNC:407 or HGNC:412 or HGNC:877

99. trans-Hexadec-2-enoyl-CoA reductase Fatty acid elongation in mitochondria EC:1.3.1.38 (r0309)
   H+ + (E)-hexadec-2-enoyl-CoA(4-) + NADPH(4-) → NADP(3-) + palmitoyl-CoA(4-)  (mitochondrion)
   Genes: HGNC:19691

100. Isocitrate:NADP+ oxidoreductase (decarboxylating) Citrate cycle (TCA cycle) EC:1.1.1.42 (r0423)
   isocitrate(3-) + NADP(3-) → oxalatosuccinate(3-) + H+ + NADPH(4-)  (mitochondrion)
   Genes: HGNC:5383

101. trans-Dodec-2-enoyl-CoA reductase Fatty acid elongation in mitochondria EC:1.3.1.38 (r0638)
   trans-dodec-2-enoyl-CoA(4-) + H+ + NADPH(4-) → lauroyl-CoA(4-) + NADP(3-)  (mitochondrion)
   Genes: HGNC:19691

102. Aldehyde:NADP+ oxidoreductase Phenylalanine metabolism EC:1.2.1.5 (r0548), EC 1.2.1.19
   H2O + NADP(3-) + phenylacetaldehyde → 2 H+ + NADPH(4-) + phenylacetate  (mitochondrion)
   Genes: HGNC:405 or HGNC:409 or HGNC:410 or HGNC:411

103. trans-Dec-2-enoyl-CoA reductase Fatty acid elongation in mitochondria EC:1.3.1.38 (r0735)
   trans-dec-2-enoyl-CoA(4-) + H+ + NADPH(4-) → decanoyl-CoA(4-) + NADP(3-)  (mitochondrion)
   Genes: HGNC:19691

104. Decanoyl-CoA:acetyl-CoA C-acyltransferase Fatty acid elongation in mitochondria / Fatty acid metabolism EC:2.3.1.16 (r0724)
   acetyl-CoA(4-) + decanoyl-CoA(4-) ⇌ 3-oxolauroyl-CoA + coenzyme A(4-)  (mitochondrion)
   Genes: HGNC:83 or (HGNC:4801 and HGNC:4803)

105. (S)-3-Hydroxydodecanoyl-CoA:NAD+ oxidoreductase Fatty acid elongation in mitochondria / Fatty acid metabolism EC:1.1.1.35 EC:1.1.1.211 (r0722)
   (S)-3-hydroxylauroyl-CoA(4-) + NAD(1-) ⇌ 3-oxolauroyl-CoA + H+ + NADH(2-)  (mitochondrion)
   Genes: HGNC:4799 or (HGNC:4801 and HGNC:4803)

106. trans-4-Hydroxy-L-proline:NAD+ 5-oxidoreductase Arginine and proline metabolism EC:1.5.1.2 (r0616)
   trans-4-hydroxy-L-proline + NAD(1-) ⇌ (3R,5S)-1-pyrroline-3-hydroxy-5-carboxylic acid + 2 H+ + NADH(2-)  (mitochondrion)
   Genes: HGNC:17325

107. RE2908 (RE2908M)
   (S)-3-hydroxypalmitoleoyl-CoA + NAD(1-) ⇌ 3-oxopalmitoleoyl-CoA + H+ + NADH(2-)  (mitochondrion)
   Genes: HGNC:4799 or HGNC:4800 or (HGNC:4801 and HGNC:4803)

108. RE2916 (RE2916M)
   3-oxopalmitoleoyl-CoA + coenzyme A(4-) ⇌ cis-myrist-7-enoyl-CoA + acetyl-CoA(4-)  (mitochondrion)
   Genes: HGNC:4801 or HGNC:4803 or HGNC:83

109. RE2914 (RE2914M)
   cis-myrist-7-enoyl-CoA + FAD ⇌ trans,cis-myristo-2,7-dienoyl-CoA + FADH2(2-)  (mitochondrion)
   Genes: HGNC:89 or HGNC:88 or HGNC:92 or HGNC:21497

110. RE2920 (RE2920M)
   trans,cis-myristo-2,7-dienoyl-CoA + H2O ⇌ cis-(3S)-hydroxytetradec-7-enoyl-CoA  (mitochondrion)
   Genes: HGNC:3151 or HGNC:3247 or HGNC:4801 or HGNC:4803

111. RE2909 (RE2909M)
   cis-(3S)-hydroxytetradec-7-enoyl-CoA + NAD(1-) ⇌ 3-oxomyrist-7-enoyl-CoA + H+ + NADH(2-)  (mitochondrion)
   Genes: HGNC:4799 or HGNC:4800 or (HGNC:4801 and HGNC:4803)

112. RE2917 (RE2917M)
   3-oxomyrist-7-enoyl-CoA + coenzyme A(4-) ⇌ cis-laur-5-enoyl-CoA + acetyl-CoA(4-)  (mitochondrion)
   Genes: HGNC:4801 or HGNC:4803 or HGNC:83

113. RE2915 (RE2915M)
   trans,cis-dodeca-2,5-dienoyl-CoA + FADH2(2-) ⇌ cis-laur-5-enoyl-CoA + FAD  (mitochondrion)
   Genes: HGNC:89 or HGNC:88 or HGNC:92

114. RE3383 (RE3383M)
   3-oxo-10(R)-hydroxy-octadeca-6E,8E,12Z-trienoate + coenzyme A(4-) ⇌ 8(R)-hydroxy-hexadeca-4E,6E,10Z-trienoate + acetyl-CoA(4-)  (mitochondrion)
   Genes: HGNC:4801 or HGNC:4803 or HGNC:83

115. RE3384 (RE3384M)
   3-oxo-8(R)-hydroxy-hexadeca-6E,10Z-dienoate + coenzyme A(4-) ⇌ 6(R)-hydroxy-tetradeca-4E,8Z-dienoate + acetyl-CoA(4-)  (mitochondrion)
   Genes: HGNC:4801 or HGNC:4803 or HGNC:83

116. RE3388 (RE3388M)
   3-oxo-6(R)-hydroxy-tetradec-8-cis-enoate + coenzyme A(4-) ⇌ 4(R)-hydroxy-dodec-6Z-enoate + acetyl-CoA(4-)  (mitochondrion)
   Genes: HGNC:4801 or HGNC:4803 or HGNC:83

117. RE3394 (RE3394M)
   3-oxo-8(S)-hydroxy-hexadeca-6E,10Z-dienoate + coenzyme A(4-) ⇌ 6(S)-hydroxy-tetradeca-4E,8Z-dienoate + acetyl-CoA(4-)  (mitochondrion)
   Genes: HGNC:4801 or HGNC:4803 or HGNC:83